Glycine and Serine Metabolism in Methylotenera versatilis 79
Subsystem of EMBL GEMs Methylotenera versatilis 79, a genome-scale metabolic model of Methylotenera versatilis 79. It holds 7 reactions and 5 genes.
The model file names no subsystems; reactions are grouped by the subsystem or pathway that their identifiers have in BiGG, VMH, KEGG or MetaCyc, so a group may be only a fragment of its pathway.

1. Glycerate kinase, EC 2.7.1.31
   ATP + (R)-Glycerate → D-Glycerate 2-phosphate + ADP + H+  (cytosol)

2. Phosphoglycerate dehydrogenase, EC 1.1.1.95
   3-Phospho-D-glycerate + NAD+ → 3-Phosphohydroxypyruvate + H+ + NADH  (cytosol)

3. Phosphoserine transaminase, EC 2.6.1.52
   3-Phosphohydroxypyruvate + L-Glutamate → 2-Oxoglutarate + O-Phospho-L-serine  (cytosol)
   Genes: WP_020168606.1

4. Phosphoserine phosphatase (L-serine), EC 3.1.3.3
   H2O + O-Phospho-L-serine → Phosphate + L-Serine  (cytosol)
   Genes: WP_020166737.1 or WP_020167928.1

5. Glycine hydroxymethyltransferase, reversible, EC 2.1.2.1
   L-Serine + 5,6,7,8-Tetrahydrofolate ⇌ Glycine + H2O + 5,10-Methylenetetrahydrofolate  (cytosol)
   Genes: WP_020168776.1

6. Glycine C-acetyltransferase, EC 2.3.1.37
   Acetyl-CoA + Glycine ⇌ L-2-Amino-3-oxobutanoate + CoA  (cytosol)

7. L-serine deaminase, EC 4.3.1.19
   L-Serine → Ammonium + Pyruvate  (cytosol)
   Genes: WP_020167000.1